One subsystem of Generic genome-scale metabolic model of Homo sapiens (QuantitativeBiology/ai-hackathon-humangem), a genome-scale metabolic model of Homo sapiens: 155 reactions and 106 genes.

- benzo[a]pyrene + H+ + NADPH + O2 -> H2O + NADP+ + Benzo[A]Pyrene-2,3-Oxide in the cytosol. Unspecific Monooxygenase (EC 1.14.14.1), no gene assigned.
- H2O + Benzo[A]Pyrene-2,3-Oxide -> Benzo[A]Pyrene-2,3-Diol in the cytosol. Microsomal Epoxide Hydrolase (EC 3.3.2.9), encoded by EPHX2.
- benzo[a]pyrene + H+ + NADPH + O2 -> H2O + NADP+ + Benzo[A]Pyrene-2,3-Oxide in the endoplasmic reticulum. Unspecific Monooxygenase (EC 1.14.14.1), encoded by CYP3A43 or CYP2D6 or CYP3A5 or CYP2C18 or CYP2E1 or CYP2J2 or CYP1B1 or CYP2C9 or CYP2C8 or CYP1A1 or CYP1A2 or CYP4B1 or CYP3A4 or CYP3A7 or CYP2S1 or CYP4F11 or CYP4Z1 or CYP4F12 or CYP4F8 or CYP2B6 or CYP2F1 or CYP2A13 or CYP2A7 or CYP2A6.
- H2O + Benzo[A]Pyrene-2,3-Oxide -> Benzo[A]Pyrene-2,3-Diol in the endoplasmic reticulum. Microsomal Epoxide Hydrolase (EC 3.3.2.9), encoded by EPHX1.
- H2O + Benzo[A]Pyrene-2,3-Oxide -> Benzo[A]Pyrene-2,3-Diol in the peroxisome. Microsomal Epoxide Hydrolase (EC 3.3.2.9), encoded by EPHX2.
- benzo[a]pyrene-4,5-oxide + H2O -> 2 H+ + Benzo[A]Pyrene-4,5-Diol in the endoplasmic reticulum. Microsomal Epoxide Hydrolase (EC 3.3.2.9), encoded by EPHX1.
- benzo[a]pyrene-4,5-oxide + H2O -> 2 H+ + Benzo[A]Pyrene-4,5-Diol in the peroxisome. Microsomal Epoxide Hydrolase (EC 3.3.2.9), encoded by EPHX2.
- benzo[a]pyrene-9,10-oxide + H2O -> 2 H+ + Benzo[A]Pyrene-9,10-Diol in the endoplasmic reticulum. Microsomal Epoxide Hydrolase (EC 3.3.2.9), encoded by EPHX1.
- benzo[a]pyrene-9,10-oxide + H2O -> 2 H+ + Benzo[A]Pyrene-9,10-Diol in the peroxisome. Microsomal Epoxide Hydrolase (EC 3.3.2.9), encoded by EPHX2.
- 7,12-dimethylbenz[a]anthracene + H+ + NADPH + O2 -> H2O + NADP+ + 7,12-dimethylbenz[a]anthracene 3,4-oxide in the cytosol. Unspecific Monooxygenase (EC 1.14.14.1), encoded by CYP1B1.
- H2O + 7,12-dimethylbenz[a]anthracene 3,4-oxide -> trans-3,4-dihydro-3,4-dihydroxy-7,12-dimethylbenz[a]anthracene in the cytosol. Microsomal Epoxide Hydrolase (EC 3.3.2.9), encoded by EPHX1 or EPHX2.
- H+ + NADPH + O2 + trans-3,4-dihydro-3,4-dihydroxy-7,12-dimethylbenz[a]anthracene -> H2O + NADP+ + (1aalpha,2beta,3alpha,11calpha)-1a,2,3,11c-tetrahydro-6,11-dimethylbenzo[6,7]phenanthro[3,4-b]oxirene-2,3-diol in the cytosol. Unspecific Monooxygenase (EC 1.14.14.1), encoded by CYP1B1 or CYP1A1. PMID 8555413, 8674051.
- 7,12-dimethylbenz[a]anthracene + H+ + NADPH + O2 -> H2O + NADP+ + 7,12-dimethylbenz[a]anthracene 3,4-oxide in the endoplasmic reticulum. Unspecific Monooxygenase (EC 1.14.14.1), encoded by CYP3A43 or CYP2D6 or CYP3A5 or CYP2C18 or CYP2E1 or CYP2J2 or CYP1B1 or CYP2C9 or CYP2C8 or CYP1A1 or CYP1A2 or CYP4B1 or CYP3A4 or CYP3A7 or CYP2S1 or CYP4F11 or CYP4F12 or CYP4F8 or CYP2B6 or CYP2F1 or CYP2A13 or CYP2A7 or CYP2A6.
- H2O + 7,12-dimethylbenz[a]anthracene 3,4-oxide -> trans-3,4-dihydro-3,4-dihydroxy-7,12-dimethylbenz[a]anthracene in the endoplasmic reticulum. Microsomal Epoxide Hydrolase (EC 3.3.2.9), encoded by EPHX1.
- H+ + NADPH + O2 + trans-3,4-dihydro-3,4-dihydroxy-7,12-dimethylbenz[a]anthracene -> H2O + NADP+ + (1aalpha,2beta,3alpha,11calpha)-1a,2,3,11c-tetrahydro-6,11-dimethylbenzo[6,7]phenanthro[3,4-b]oxirene-2,3-diol in the endoplasmic reticulum. Unspecific Monooxygenase (EC 1.14.14.1), encoded by CYP3A43 or CYP2D6 or CYP3A5 or CYP2E1 or CYP2J2 or CYP1B1 or CYP2C9 or CYP2C8 or CYP1A1 or CYP1A2 or CYP4B1 or CYP3A4 or CYP3A7 or CYP2S1 or CYP4F11 or CYP4Z1 or CYP4F12 or CYP4F8 or CYP2B6 or CYP2F1 or CYP2A13 or CYP2A7 or CYP2A6.
- H2O + 7,12-dimethylbenz[a]anthracene 3,4-oxide -> trans-3,4-dihydro-3,4-dihydroxy-7,12-dimethylbenz[a]anthracene in the peroxisome. Microsomal Epoxide Hydrolase (EC 3.3.2.9), encoded by EPHX2.
- H+ + NADPH + O2 + Dibenzo[A,L]Pyrene -> H2O + NADP+ + Dibenzo[A,L]Pyrene-11,12-Epoxide in the cytosol. Unspecific Monooxygenase (EC 1.14.14.1), no gene assigned.
- H2O + Dibenzo[A,L]Pyrene-11,12-Epoxide -> Dibenzo[A,L]Pyrene-11,12-Diol in the cytosol. Microsomal Epoxide Hydrolase (EC 3.3.2.9), encoded by EPHX2.
- NADPH + O2 + Dibenzo[A,L]Pyrene-11,12-Diol -> H+ + H2O + NADP+ + Dibenzo[A,L]Pyrene-11,12-Diol-13,14-Epoxide in the cytosol. Unspecific Monooxygenase (EC 1.14.14.1), no gene assigned.
- H+ + NADPH + O2 + Dibenzo[A,L]Pyrene -> H2O + NADP+ + Dibenzo[A,L]Pyrene-11,12-Epoxide in the endoplasmic reticulum. Unspecific Monooxygenase (EC 1.14.14.1), encoded by CYP3A43 or CYP2D6 or CYP3A5 or CYP2C18 or CYP2E1 or CYP2J2 or CYP1B1 or CYP2C9 or CYP2C8 or CYP1A1 or CYP1A2 or CYP4B1 or CYP3A4 or CYP3A7 or CYP2S1 or CYP4F11 or CYP4Z1 or CYP4F12 or CYP4F8 or CYP2B6 or CYP2F1 or CYP2A13 or CYP2A7 or CYP2A6.
- H2O + Dibenzo[A,L]Pyrene-11,12-Epoxide -> Dibenzo[A,L]Pyrene-11,12-Diol in the endoplasmic reticulum. Microsomal Epoxide Hydrolase (EC 3.3.2.9), encoded by EPHX1.
- NADPH + O2 + Dibenzo[A,L]Pyrene-11,12-Diol -> H+ + H2O + NADP+ + Dibenzo[A,L]Pyrene-11,12-Diol-13,14-Epoxide in the endoplasmic reticulum. Unspecific Monooxygenase (EC 1.14.14.1), encoded by CYP3A43 or CYP2D6 or CYP3A5 or CYP2C18 or CYP2E1 or CYP2J2 or CYP1B1 or CYP2C9 or CYP2C8 or CYP1A1 or CYP1A2 or CYP4B1 or CYP3A4 or CYP3A7 or CYP2S1 or CYP4F11 or CYP4Z1 or CYP4F12 or CYP4F8 or CYP2B6 or CYP2F1 or CYP2A13 or CYP2A7 or CYP2A6.
- H2O + Dibenzo[A,L]Pyrene-11,12-Epoxide -> Dibenzo[A,L]Pyrene-11,12-Diol in the peroxisome. Microsomal Epoxide Hydrolase (EC 3.3.2.9), encoded by EPHX2.
- H2O + hypochlorite <-> chloride + H+ + H2O2 in the cytosol. chloride:hydrogen-peroxide oxidoreductase (hypochlorite-forming) (EC 1.11.1.7), encoded by PRDX6 or EPX or LPO. PMID 10753880.
- H+ + hypochlorite + nitrite <-> H2O + nitryl-chloride in the cytosol. peroxidase (hypochlorite) (EC 1.11.1.7), encoded by EPX or PXDN or LPO. PMID 9450756.
- benzo[a]pyrene + H+ + NADPH + O2 -> benzo[a]pyrene-9,10-oxide + H2O + NADP+ in the cytosol. Benzpyrene, NADPH:oxygen oxidoreductase (RH-hydroxylating or -epoxidizing) (EC 1.14.14.1), encoded by CYP3A43 or CYP3A5 or CYP2C18 or CYP1B1 or CYP2C9 or CYP2C8 or CYP1A1 or CYP3A4 or CYP3A7 or CYP2C19.
- benzo[a]pyrene-9,10-oxide + H2O -> 2 H+ + Benzo[A]Pyrene-9,10-Diol in the cytosol. Microsomal Epoxide Hydrolase (EC 3.3.2.9), encoded by EPHX2.
- benzo[a]pyrene-9,10-oxide -> 9-hydroxybenzo[a]pyrene in the cytosol. benzo[a]pyrene-9,10-oxide to 9-hydroxybenzo[a]pyrene conversion, no gene assigned.
- 9-hydroxybenzo[a]pyrene + H+ + NADPH + O2 -> 9-hydroxybenzo[a]pyrene-4,5-oxide + H2O + NADP+ in the cytosol. cytochrome P450 (9-hydroxybenzo[a]pyrene) (EC 1.14.14.1), encoded by CYP3A43 or CYP3A5 or CYP2C18 or CYP1B1 or CYP2C9 or CYP2C8 or CYP1A1 or CYP3A4 or CYP3A7 or CYP2C19.
- benzo[a]pyrene + H+ + NADPH + O2 -> benzo[a]pyrene-7,8-oxide + H2O + NADP+ in the cytosol. Benzpyrene,NADPH:oxygen oxidoreductase (RH-hydroxylating or -epoxidizing) (EC 1.14.14.1), encoded by CYP3A43 or CYP3A5 or CYP2C18 or CYP1B1 or CYP2C9 or CYP2C8 or CYP1A1 or CYP3A4 or CYP3A7 or CYP2C19.
- benzo[a]pyrene-7,8-oxide + H2O <-> benzo[a]pyrene-7,8-diol in the cytosol. benzo[a]pyrene-7,8-oxide hydrolase (EC 3.3.2.9), encoded by EPHX1.
- benzo[a]pyrene-7,8-diol + GSH + H+ -> 7,8-dihydro-7-hydroxy-8-S-glutathionyl-benzo[a]pyrene + H2O in the cytosol. 7,8-dihydro-7-hydroxy-8-S-glutathionyl-benzo[a]pyrene hydrolase (EC 2.5.1.18), encoded by MGST1 or GSTO2 or GSTP1 or MGST2 or GSTM1 or GSTM5 or GSTM3 or MGST3 or GSTO1 or GSTM4 or GSTA4 or GSTA3 or GSTA5 or GSTK1 or GSTM2 or GSTA1 or GSTA2.
- benzo[a]pyrene-7,8-diol + H+ + NADPH + O2 -> benzo[a]pyrene-7,8-dihydrodiol-9,10-oxide + H2O + NADP+ in the cytosol. cytochrome P450 (benzo[a]pyrene-7,8-diol) (EC 1.14.14.1), encoded by CYP3A43 or CYP3A5 or CYP2C18 or CYP1B1 or CYP2C9 or CYP2C8 or CYP1A1 or CYP3A4 or CYP3A7 or CYP2C19.
- benzo[a]pyrene + H+ + NADPH + O2 -> benzo[a]pyrene-4,5-oxide + H2O + NADP+ in the cytosol. benzpyrene,NADPH:oxygen oxidoreductase (RH-hydroxylating or -epoxidizing) (EC 1.14.14.1), encoded by CYP3A43 or CYP3A5 or CYP2C18 or CYP1B1 or CYP2C9 or CYP2C8 or CYP1A1 or CYP3A4 or CYP3A7 or CYP2C19.
- benzo[a]pyrene-4,5-oxide + H2O -> 2 H+ + Benzo[A]Pyrene-4,5-Diol in the cytosol. Microsomal Epoxide Hydrolase (EC 3.3.2.9), encoded by EPHX2.
- 4,5-dihydro-4-hydroxy-5-S-glutathionyl-benzo[a]pyrene <-> benzo[a]pyrene-4,5-oxide + GSH + H+ in the cytosol. glutathione transferase (EC 2.5.1.18), encoded by MGST1 or GSTO2 or GSTP1 or MGST2 or GSTM1 or GSTM5 or GSTM3 or MGST3 or GSTO1 or GSTM4 or GSTA4 or GSTA3 or GSTA5 or GSTK1 or GSTM2 or GSTA1 or GSTA2.
- (1R,2S)-naphthalene 1,2-oxide + GSH -> (1R)-hydroxy-(2R)-glutathionyl-1,2-dihydronaphthalene + H+ in the cytosol. glutathione transferase (EC 2.5.1.18), encoded by MGST1 or GSTO2 or GSTP1 or MGST2 or GSTM1 or GSTM5 or GSTM3 or MGST3 or GSTO1 or GSTM4 or GSTA4 or GSTA3 or GSTA5 or GSTK1 or GSTM2 or GSTA1 or GSTA2.
- (1S,2R)-naphthalene 1,2-oxide + GSH -> (1S)-hydroxy-(2S)-glutathionyl-1,2-dihydronaphthalene + H+ in the cytosol. glutathione transferase (EC 2.5.1.18), encoded by MGST1 or GSTO2 or GSTP1 or MGST2 or GSTM1 or GSTM5 or GSTM3 or MGST3 or GSTO1 or GSTM4 or GSTA4 or GSTA3 or GSTA5 or GSTK1 or GSTM2 or GSTA1 or GSTA2.
- aflatoxin B1-exo-8,9-epoxide + GSH + H+ -> aflatoxin B1-exo-8,9-epoxide-GSH in the cytosol. glutathione-S-transferase (EC 2.5.1.18), encoded by MGST1 or GSTO2 or GSTP1 or MGST2 or GSTM1 or GSTM5 or GSTM3 or MGST3 or GSTO1 or GSTM4 or GSTA4 or GSTA3 or GSTA5 or GSTK1 or GSTM2 or GSTA1 or GSTA2.
- GSH + trichloroethene -> chloride + H+ + S-(1,2-dichlorovinyl)glutathione in the cytosol. trichloroethene:glutathione S-(1,2-dichlorovinyl)transferase (EC 2.5.1.18), encoded by MGST1 or GSTO2 or GSTP1 or MGST2 or GSTM1 or GSTM5 or GSTM3 or MGST3 or GSTO1 or GSTM4 or GSTA4 or GSTA3 or GSTA5 or GSTK1 or GSTM2 or GSTA1 or GSTA2.
- bromobenzene-3,4-oxide + GSH + H+ -> 3,4-dihydro-3-hydroxy-4-S-glutathionyl bromobenzene in the cytosol. glutathione transferase (bromobenzene-3,4-oxide) (EC 2.5.1.18), encoded by MGST1 or GSTO2 or GSTP1 or MGST2 or GSTM1 or GSTM5 or GSTM3 or MGST3 or GSTO1 or GSTM4 or GSTA4 or GSTA3 or GSTA5 or GSTK1 or GSTM2 or GSTA1 or GSTA2.
- bromobenzene-2,3-oxide + GSH + H+ -> 2,3-dihydro-2-S-glutathionyl-3-hydroxy bromobenzene in the cytosol. glutathione transferase (bromobenzene-2,3-oxide) (EC 2.5.1.18), encoded by MGST1 or GSTO2 or GSTP1 or MGST2 or GSTM1 or GSTM5 or GSTM3 or MGST3 or GSTO1 or GSTM4 or GSTA4 or GSTA3 or GSTA5 or GSTK1 or GSTM2 or GSTA1 or GSTA2.
- 1-nitronaphthalene-5,6-oxide + GSH + H+ -> 1-nitro-5-hydroxy-6-glutathionyl-5,6-dihydronaphthalene in the cytosol. glutathione transferase (EC 2.5.1.18), encoded by MGST1 or GSTO2 or GSTP1 or MGST2 or GSTM1 or GSTM5 or GSTM3 or MGST3 or GSTO1 or GSTM4 or GSTA4 or GSTA3 or GSTA5 or GSTK1 or GSTM2 or GSTA1 or GSTA2.
- 1-nitronaphthalene-5,6-oxide + GSH + H+ -> 1-nitro-5-glutathionyl-6-hydroxy-5,6-dihydronaphthalene in the cytosol. glutathione transferase (EC 2.5.1.18), encoded by MGST1 or GSTO2 or GSTP1 or MGST2 or GSTM1 or GSTM5 or GSTM3 or MGST3 or GSTO1 or GSTM4 or GSTA4 or GSTA3 or GSTA5 or GSTK1 or GSTM2 or GSTA1 or GSTA2.
- 1-nitronaphthalene-7,8-oxide + GSH + H+ -> 1-nitro-7-hydroxy-8-glutathionyl-7,8-dihydronaphthalene in the cytosol. glutathione transferase (EC 2.5.1.18), encoded by MGST1 or GSTO2 or GSTP1 or MGST2 or GSTM1 or GSTM5 or GSTM3 or MGST3 or GSTO1 or GSTM4 or GSTA4 or GSTA3 or GSTA5 or GSTK1 or GSTM2 or GSTA1 or GSTA2.
- 1-nitronaphthalene-7,8-oxide + GSH + H+ -> 1-nitro-7-glutathionyl-8-hydroxy-7,8-dihydronaphthalene in the cytosol. glutathione transferase (EC 2.5.1.18), encoded by MGST1 or GSTO2 or GSTP1 or MGST2 or GSTM1 or GSTM5 or GSTM3 or MGST3 or GSTO1 or GSTM4 or GSTA4 or GSTA3 or GSTA5 or GSTK1 or GSTM2 or GSTA1 or GSTA2.
- 2,2-dichloroacetaldehyde + GSH + H+ -> S-(2,2-dichloro-1-hydroxy)ethyl glutathione in the cytosol. glutathione transferase (2,2-dichloroacetaldehyde) (EC 2.5.1.18), encoded by MGST1 or GSTO2 or GSTP1 or MGST2 or GSTM1 or GSTM5 or GSTM3 or MGST3 or GSTO1 or GSTM4 or GSTA4 or GSTA3 or GSTA5 or GSTK1 or GSTM2 or GSTA1 or GSTA2.
- 1,1-dichloroethylene epoxide + GSH -> 2-(S-glutathionyl)acetyl chloride + chloride + H+ in the cytosol. glutathione transferase (EC 2.5.1.18), encoded by MGST1 or GSTO2 or GSTP1 or MGST2 or GSTM1 or GSTM5 or GSTM3 or MGST3 or GSTO1 or GSTM4 or GSTA4 or GSTA3 or GSTA5 or GSTK1 or GSTM2 or GSTA1 or GSTA2.
- 2-(S-glutathionyl)acetyl chloride + GSH -> 2-(S-glutathionyl)acetyl glutathione + chloride + H+ in the cytosol. glutathione transferase (EC 2.5.1.18), encoded by MGST1 or GSTO2 or GSTP1 or MGST2 or GSTM1 or GSTM5 or GSTM3 or MGST3 or GSTO1 or GSTM4 or GSTA4 or GSTA3 or GSTA5 or GSTK1 or GSTM2 or GSTA1 or GSTA2.
- 2-(S-glutathionyl)acetyl glutathione + H2O -> 2-S-glutathionyl acetate + GSH in the cytosol. 2-(S-glutathionyl)acetyl glutathione hydrolysis, no gene assigned.
- chloroacetyl chloride + GSH -> chloride + H+ + S-(2-chloroacetyl)glutathione in the cytosol. chloroacetyl-chloride:glutathione S-chloroacetyltransferase (EC 2.5.1.18), encoded by MGST1 or GSTO2 or GSTP1 or MGST2 or GSTM1 or GSTM5 or GSTM3 or MGST3 or GSTO1 or GSTM4 or GSTA4 or GSTA3 or GSTA5 or GSTK1 or GSTM2 or GSTA1 or GSTA2.
- 2-bromoacetaldehyde + GSH -> 2 H+ + bromide + S-(formylmethyl)glutathione in the cytosol. 2-bromoacetaldehyde:glutathione S-(formylmethyl)transferase (EC 2.5.1.18), encoded by MGST1 or GSTO2 or GSTP1 or MGST2 or GSTM1 or GSTM5 or GSTM3 or MGST3 or GSTO1 or GSTM4 or GSTA4 or GSTA3 or GSTA5 or GSTK1 or GSTM2 or GSTA1 or GSTA2.
- 3 H+ + S-(formylmethyl)glutathione -> S-(2-hydroxyethyl)glutathione in the cytosol. S-(formylmethyl)glutathione to S-(2-hydroxyethyl)glutathione conversion, no gene assigned.
- 1,2-dibromoethane + GSH -> glutathione episulfonium ion + 2 H+ + 2 bromide in the cytosol. 1,2-dibromoethane:glutathione ethylenetransferase (episulfonium-forming) (EC 2.5.1.18), encoded by MGST1 or GSTO2 or GSTP1 or MGST2 or GSTT2B or GSTM1 or GSTM5 or GSTM3 or MGST3 or GSTO1 or GSTM4 or GSTA4 or GSTA3 or GSTA5 or GSTK1 or GSTM2 or GSTA1 or GSTA2.
- glutathione episulfonium ion + H2O -> S-(2-hydroxyethyl)glutathione in the cytosol. glutathione episulfonium ion hydrolysis, no gene assigned.
- 2-(S-glutathionyl)acetyl chloride + H2O -> 2-S-glutathionyl acetate + chloride + H+ in the cytosol. 2-(S-glutathionyl)acetyl chloride hydrolysis, no gene assigned.
- H+ + NADPH + naphthalene + O2 -> (1R,2S)-naphthalene 1,2-oxide + H2O + NADP+ in the cytosol. naphthalene, NADPH:oxygen oxidoreductase (RH-hydroxylating or -epoxidizing) (EC 1.14.14.1), encoded by CYP3A43 or CYP3A5 or CYP2C18 or CYP1B1 or CYP2C9 or CYP2C8 or CYP1A1 or CYP3A4 or CYP3A7 or CYP2C19.
- (1R,2S)-naphthalene 1,2-oxide + H2O -> 1,2-dihydronaphthalene-1,2-diol in the cytosol. (1R,2S)-naphthalene 1,2-oxide hydrolase (EC 3.3.2.9), encoded by EPHX1.
- 1,2-dihydronaphthalene-1,2-diol + NADP+ -> H+ + NADPH + naphthalene-1,2-diol in the cytosol. 1,2-Dihydronaphthalene-1,2-diol dehydrogenase (EC 1.3.1.20), encoded by DHDH or AKR1C2 or AKR1C1 or AKR1C3 or AKR1C4.
- naphthalene-1,2-diol -> 1,2-naphthoquinone + 2 H+ in the cytosol. naphthalene-1,2-diol to 1,2-naphthoquinone conversion, no gene assigned.
- 1,2-dihydronaphthalene-1,2-diol + H+ + NADPH + O2 -> 1,2-dihydroxy-3,4-epoxy-1,2,3,4-tetrahydronaphthalene + H2O + NADP+ in the cytosol. 1,2-dihydronaphthalene-1,2-diol hydroxylation, no gene assigned.
- (1R,2S)-naphthalene 1,2-oxide -> 1-naphthol in the cytosol. (1R,2S)-naphthalene 1,2-oxide to 1-naphthol conversion, no gene assigned.
- 1-naphthol + H+ + NADPH + O2 -> 1,4-dihydroxynaphthalene + H2O + NADP+ in the cytosol. 1-naphthol hydroxylation, no gene assigned.
- 1,4-dihydroxynaphthalene -> 1,4-naphthoquinone + 2 H+ in the cytosol. 1,4-dihydroxynaphthalene to 1,4-naphthoquinone conversion, no gene assigned.
- (1R,2S)-naphthalene 1,2-oxide -> 2-naphthol in the cytosol. (1R,2S)-naphthalene 1,2-oxide to 2-naphthol conversion, no gene assigned.
- 2-naphthol + H+ + NADPH + O2 -> H2O + NADP+ + naphthalene-1,2-diol in the cytosol. beta-Naphthol, NADPH:oxygen oxidoreductase (RH-hydroxylating or -epoxidizing), no gene assigned.
- H+ + NADPH + naphthalene + O2 -> (1S,2R)-naphthalene 1,2-oxide + H2O + NADP+ in the cytosol. Naphthalene, NADPH:oxygen oxidoreductase (RH-hydroxylating or -epoxidizing) (EC 1.14.14.1), encoded by CYP3A43 or CYP3A5 or CYP2C18 or CYP1B1 or CYP2C9 or CYP2C8 or CYP1A1 or CYP3A4 or CYP3A7 or CYP2C19.
- (1S,2R)-naphthalene 1,2-oxide + H2O -> 1,2-dihydronaphthalene-1,2-diol in the cytosol. (1S,2R)-naphthalene 1,2-oxide hydrolase (EC 3.3.2.9), encoded by EPHX1.
- (1S,2R)-naphthalene 1,2-oxide -> 1-naphthol in the cytosol. (1S,2R)-naphthalene 1,2-oxide to 1-naphthol conversion, no gene assigned.
- (1S,2R)-naphthalene 1,2-oxide -> 2-naphthol in the cytosol. (1S,2R)-naphthalene 1,2-oxide to 2-naphthol conversion, no gene assigned.
- aflatoxin B1 + H+ + NADPH + O2 -> aflatoxin Q1 + H2O + NADP+ in the cytosol. unspecific monooxygenase (aflatoxin B1) (EC 1.14.14.1), encoded by CYP3A43 or CYP3A5 or CYP2C18 or CYP1B1 or CYP2C9 or CYP2C8 or CYP1A1 or CYP3A4 or CYP3A7 or CYP2C19.
- aflatoxin B1 + H+ + NADPH + O2 -> aflatoxin M1 + H2O + NADP+ in the cytosol. cytochrome P450 (aflatoxin B1) (EC 1.14.14.1), encoded by CYP1A2.
- aflatoxin M1 + H+ + NADPH + O2 <-> aflatoxin M1-8,9-epoxide + H2O + NADP+ in the cytosol. unspecific monooxygenase (aflatoxin M1) (EC 1.14.14.1), encoded by CYP3A43 or CYP3A5 or CYP1B1 or CYP2C9 or CYP2C8 or CYP1A1 or CYP3A4 or CYP3A7 or CYP2C19.
- aflatoxin B1 + H+ + NADPH + O2 -> aflatoxin B1-endo-8,9-epoxide + H2O + NADP+ in the cytosol. cytochrome P450 (aflatoxin B1) (EC 1.14.14.1), encoded by CYP1A2.
- aflatoxin B1 + H+ + NADPH + O2 -> aflatoxin B1-exo-8,9-epoxide + H2O + NADP+ in the cytosol. unspecific monooxygenase (aflatoxin B1) (EC 1.14.14.1), encoded by CYP3A43 or CYP3A5 or CYP1B1 or CYP2C9 or CYP2C8 or CYP1A1 or CYP3A4 or CYP3A7 or CYP2C19.
- aflatoxin B1-exo-8,9-epoxide + H2O -> aflatoxin B1 diol in the cytosol. epoxide hydrolase (EC 3.3.2.9), encoded by EPHX1.
- aflatoxin B1 diol -> aflatoxin B1 dialdehyde + H+ in the cytosol. aflatoxin B1 diol to aflatoxin B1 dialdehyde conversion, no gene assigned.
- aflatoxin B1 dialdehyde + 2 H+ -> 1,2,3,4-tetrahydro-alpha,7-dihydroxy-beta-(hydroxymethyl)-9-methoxy-3,4-dioxocyclopenta[c][1]benzopyran-6-propanal in the cytosol. D-arabinitol 4-dehydrogenase (aflatoxin B1 dialdehyde) (EC 1.1.1.11), encoded by AKR7A2 or AKR7A3.
- 1,2,3,4-tetrahydro-alpha,7-dihydroxy-beta-(hydroxymethyl)-9-methoxy-3,4-dioxocyclopenta[c][1]benzopyran-6-propanal + 3 H+ -> 6-[2,3-dihydroxy-1-(hydroxymethyl)propyl]-1,2-dihydro-7-hydroxy-9-methoxy-cyclopenta[c][1]benzopyran-3,4-dione in the cytosol. D-arabinitol 4-dehydrogenase (EC 1.1.1.11), encoded by AKR7A2 or AKR7A3.
- aflatoxin B1 dialdehyde + 2 H+ -> alpha-(1,2-dihydroxyethyl)-1,2,3,4-tetrahydro-7-hydroxy-9-methoxy-3,4-dioxocyclopenta[c][1]benzopyran-6-acetaldehyde in the cytosol. D-arabinitol 4-dehydrogenase (aflatoxin B1 dialdehyde) (EC 1.1.1.11), encoded by AKR7A2 or AKR7A3.
- alpha-(1,2-dihydroxyethyl)-1,2,3,4-tetrahydro-7-hydroxy-9-methoxy-3,4-dioxocyclopenta[c][1]benzopyran-6-acetaldehyde + 3 H+ -> 6-[2,3-dihydroxy-1-(hydroxymethyl)propyl]-1,2-dihydro-7-hydroxy-9-methoxy-cyclopenta[c][1]benzopyran-3,4-dione in the cytosol. D-arabinitol 4-dehydrogenase (EC 1.1.1.11), encoded by AKR7A2 or AKR7A3.
- H+ + NADPH + O2 + trichloroethene -> H2O + NADP+ + TAG epoxide in the cytosol. trichloroethene, NADPH:oxygen oxidoreductase (RH-hydroxylating or -epoxidizing) (EC 1.14.14.1), encoded by CYP3A43 or CYP3A5 or CYP2C18 or CYP1B1 or CYP2C9 or CYP2C8 or CYP1A1 or CYP3A4 or CYP3A7 or CYP2C19.
- TAG epoxide -> dichloroacetyl chloride in the cytosol. TAG epoxide to dichloroacetyl chloride conversion, no gene assigned.
- dichloroacetyl chloride + 2 NADPH + O2 -> chloride + dichloroacetate + H2O + 2 NADP+ in the cytosol. dichloroacetyl chloride hydroxylation, no gene assigned.
- H+ + NADPH + O2 + trichloroethene -> chloral + H2O + NADP+ in the cytosol. trichloroethene, NADPH:oxygen oxidoreductase (RH-hydroxylating or -epoxidizing) (EC 1.14.14.1), encoded by CYP3A43 or CYP3A5 or CYP2C18 or CYP1B1 or CYP2C9 or CYP2C8 or CYP1A1 or CYP3A4 or CYP3A7 or CYP2C19.
- chloral + H2O -> chloral hydrate in the cytosol. chloral hydrolysis, no gene assigned.
- chloral hydrate + NAD+ -> 2 H+ + NADH + trichloroacetate in the cytosol. Chloral:NAD(P)+ oxidoreductase (EC 1.2.1.5), encoded by ALDH3B1 or ALDH3A1 or ALDH3B2 or ALDH1A3.
- NADPH + trichloroacetate -> chloride + dichloroacetate + NADP+ in the cytosol. trichloroacetate reduction, no gene assigned.
- chloral hydrate + H+ + NADH -> H2O + NAD+ + trichloroethanol in the cytosol. trichloroethanol:NAD+ oxidoreductase (EC 1.1.1.1), encoded by ADH6 or ADH1A or ADH7 or ADH5 or ADH4 or ADH1C.
- H+ + 2 NADPH + 2 O2 + trichloroethanol -> 3 H2O + 2 NADP+ + trichloroacetate in the cytosol. trichloroethanol, NADPH:oxygen oxidoreductase (RH-hydroxylating or -epoxidizing) (EC 1.14.14.1), encoded by CYP3A43 or CYP3A5 or CYP2C18 or CYP1B1 or CYP2C9 or CYP2C8 or CYP1A1 or CYP3A4 or CYP3A7 or CYP2C19.
- trichloroethanol + UDP-glucuronate -> H+ + trichloroethanol glucuronide + UDP in the cytosol. UDP-glucuronate beta-D-glucuronosyltransferase (EC 2.4.1.17), encoded by UGT2B10 or UGT2A3 or UGT2B28 or UGT3A1 or UGT2B4 or UGT1A6 or UGT3A2 or UGT2B7 or UGT2A1 or UGT2B15 or UGT2B17 or UGT2B11 or UGT1A5 or UGT1A9 or UGT1A1 or UGT1A8 or UGT1A10 or UGT1A3 or UGT1A7 or UGT1A4.
- bromobenzene + H+ + NADPH + O2 -> bromobenzene-3,4-oxide + H2O + NADP+ in the cytosol. bromobenzene, NADPH:oxygen oxidoreductase (RH-hydroxylating or -epoxidizing) (EC 1.14.14.1), encoded by CYP3A43 or CYP3A5 or CYP2C18 or CYP1B1 or CYP2C9 or CYP2C8 or CYP1A1 or CYP3A4 or CYP3A7 or CYP2C19.
- bromobenzene-3,4-oxide + H2O -> bromobenzene-3,4-dihydrodiol in the cytosol. bromobenzene-3,4-oxide hydrolase (EC 3.3.2.9), encoded by EPHX1.
- bromobenzene-3,4-dihydrodiol -> 4-bromocatechol + 2 H+ in the cytosol. bromobenzene-3,4-dihydrodiol to 4-bromocatechol conversion, no gene assigned.
- 4-bromocatechol -> 4-bromo-3,5-cyclohexadiene-1,2-dione + 2 H+ in the cytosol. 4-bromocatechol to 4-bromo-3,5-cyclohexadiene-1,2-dione conversion, no gene assigned.
- bromobenzene-3,4-oxide -> 4-bromophenol in the cytosol. bromobenzene-3,4-oxide to 4-bromophenol conversion, no gene assigned. PMID 6144485.
- 4-bromophenol + H+ + NADPH + O2 -> 4-bromophenol-2,3-epoxide + H2O + NADP+ in the cytosol. 4-bromophenol, NADPH:oxygen oxidoreductase (RH-hydroxylating or -epoxidizing) (EC 1.14.14.1), encoded by CYP2E1.
- 4-bromophenol-2,3-epoxide -> 4-bromocatechol in the cytosol. 4-bromophenol-2,3-epoxide to 4-bromocatechol conversion, no gene assigned. PMID 6145555.
- bromobenzene + H+ + NADPH + O2 <-> bromobenzene-2,3-oxide + H2O + NADP+ in the cytosol. bromobenzene, NADPH:oxygen oxidoreductase (RH-hydroxylating or -epoxidizing) (EC 1.14.14.1), encoded by CYP3A43 or CYP3A5 or CYP2C18 or CYP1B1 or CYP2C9 or CYP2C8 or CYP1A1 or CYP3A4 or CYP3A7 or CYP2C19.
- 2-bromophenol <-> bromobenzene-2,3-oxide in the cytosol. 2-bromophenol to bromobenzene-2,3-oxide conversion, no gene assigned.
- bromobenzene-2,3-oxide + H2O -> bromobenzene-2,3-dihydrodiol in the cytosol. bromobenzene-2,3-oxide hydrolase (EC 3.3.2.9), encoded by EPHX1.
- 7,12-dimethylbenz[a]anthracene + H+ + NADPH + O2 -> 7-hydroxymethyl-12-methylbenz[a]anthracene + H2O + NADP+ in the cytosol. unspecific monooxygenase (7,12-dimethylbenz[a]anthracene) (EC 1.14.14.1), encoded by CYP3A43 or CYP3A5 or CYP1B1 or CYP2C9 or CYP2C8 or CYP1A1 or CYP3A4 or CYP3A7 or CYP2C19.
- 7-hydroxymethyl-12-methylbenz[a]anthracene + PAPS -> 7-hydroxymethyl-12-methylbenz[a]anthracene sulfate + PAP in the cytosol. sulfotransferase (EC 2.8.2.14), encoded by SULT2A1.
- 7,12-dimethylbenz[a]anthracene + H+ + NADPH + O2 -> 7,12-dimethylbenz[a]anthracene 5,6-oxide + H2O + NADP+ in the cytosol. unspecific monooxygenase (7,12-dimethylbenz[a]anthracene) (EC 1.14.14.1), encoded by CYP3A43 or CYP3A5 or CYP2C18 or CYP1B1 or CYP2C9 or CYP2C8 or CYP1A1 or CYP3A4 or CYP3A7 or CYP2C19.
- 7,12-dimethylbenz[a]anthracene 5,6-oxide + H2O -> trans-5,6-dihydro-5,6-dihydroxy-7,12-dimethylbenz[a]anthracene in the cytosol. microsomal epoxide hydrolase (EC 3.3.2.9), encoded by EPHX1.
- 4-(n-nitrosomethylamino)-1-(3-pyridyl)-1-butanone + H+ + NADPH -> 4-(methylnitrosamino)-1-(3-pyridyl)-1-butanol + NADP+ in the cytosol. carbonyl reductase (EC 1.1.1.146, 1.1.1.184, 1.3.1.20), encoded by DHDH or AKR1C2 or CBR1 or CBR3 or AKR1C1 or AKR1C3 or AKR1C4.
- 4-(methylnitrosamino)-1-(3-pyridyl)-1-butanol + H+ + NADPH + O2 -> 1-(methylnitrosoamino)-4-(3-pyridinyl)-1,4-butanediol + H2O + NADP+ in the cytosol. cytochrome P450 (4-(methylnitrosamino)-1-(3-pyridyl)-1-butanol) (EC 1.14.14.1), encoded by CYP2A13.
- 1-(methylnitrosoamino)-4-(3-pyridinyl)-1,4-butanediol -> 5-(3-pyridyl)-2-hydroxytetrahydrofuran + N-nitrosomethanamine in the cytosol. 1-(methylnitrosoamino)-4-(3... to 5-(3-pyridyl)-2-hydroxytetrahyd... conversion, no gene assigned.
- 5-(3-pyridyl)-2-hydroxytetrahydrofuran + NADPH + O2 -> gamma-hydroxy-3-pyridinebutanoate + H2O + NADP+ in the cytosol. 5-(3-pyridyl)-2-hydroxytetrahydrofuran hydroxylation, no gene assigned.
- 4-(methylnitrosamino)-1-(3-pyridyl)-1-butanol + H+ + NADPH + O2 -> alpha-[3-[(hydroxymethyl)nitrosoamino]propyl]-3-pyridinemethanol + H2O + NADP+ in the cytosol. cytochrome P450 (4-(methylnitrosamino)-1-(3-pyridyl)-1-butanol) (EC 1.14.14.1), encoded by CYP2A13.
- alpha-[3-[(hydroxymethyl)nitrosoamino]propyl]-3-pyridinemethanol -> alpha-[3-(nitrosoamino)propyl]-3-pyridinemethanol + formaldehyde in the cytosol. alpha-[3-[(hydroxymethyl)nitros... to alpha-[3-(nitrosoamino)propyl]... conversion, no gene assigned.
- alpha-[3-(nitrosoamino)propyl]-3-pyridinemethanol -> 1-(3-pyridinyl)-1,4-butanediol + nitrogen in the cytosol. alpha-[3-(nitrosoamino)propyl]... to 1-(3-pyridinyl)-1,4-butanediol conversion, no gene assigned.
- 1-(3-pyridinyl)-1,4-butanediol + NADPH + O2 -> gamma-hydroxy-3-pyridinebutanoate + 2 H+ + H2O + NADP+ in the cytosol. 1-(3-pyridinyl)-1,4-butanediol hydroxylation, no gene assigned.
- 4-(methylnitrosamino)-1-(3-pyridyl)-1-butanol + UDP-glucuronate -> 4-(methylnitrosamino)-1-(3-pyridyl)-1-butanol glucuronide + UDP in the cytosol. glucuronosyltransferase (4-(methylnitrosamino)-1-(3-pyridyl)-1-butanol) (EC 2.4.1.17), encoded by UGT2B10 or UGT2A3 or UGT2B28 or UGT3A1 or UGT2B4 or UGT1A6 or UGT3A2 or UGT2B7 or UGT2A1 or UGT2B15 or UGT2B17 or UGT2B11 or UGT1A5 or UGT1A9 or UGT1A1 or UGT1A8 or UGT1A10 or UGT1A3 or UGT1A7 or UGT1A4.
- 4-(methylnitrosamino)-1-(3-pyridyl)-1-butanol + UDP-glucuronate -> NNAL-N-glucuronide + UDP in the cytosol. glucuronosyltransferase (4-(methylnitrosamino)-1-(3-pyridyl)-1-butanol) (EC 2.4.1.17), encoded by UGT2B10 or UGT2A3 or UGT2B28 or UGT3A1 or UGT2B4 or UGT1A6 or UGT3A2 or UGT2B7 or UGT2A1 or UGT2B15 or UGT2B17 or UGT2B11 or UGT1A5 or UGT1A9 or UGT1A1 or UGT1A8 or UGT1A10 or UGT1A3 or UGT1A7 or UGT1A4.
- 4-(methylnitrosamino)-1-(3-pyridyl)-1-butanol + H+ + NADPH + O2 -> 4-(methylnitrosamino)-1-(3-pyridyl-N-oxide)-1-butanol + H2O + NADP+ in the cytosol. 4-(methylnitrosamino)-1-(3-pyridyl)-1-butanol hydroxylation, no gene assigned.
- 4-(n-nitrosomethylamino)-1-(3-pyridyl)-1-butanone + H+ + NADPH + O2 -> 4-[(hydroxymethyl)nitrosoamino]-1-(3-pyridinyl)-1-butanone + H2O + NADP+ in the cytosol. unspecific monooxygenase (4-(n-nitrosomethylamino)-1-(3-pyridyl)-1-butanone) (EC 1.14.14.1), encoded by CYP3A43 or CYP3A5 or CYP2C18 or CYP1B1 or CYP2C9 or CYP2C8 or CYP1A1 or CYP3A4 or CYP3A7 or CYP2C19.
- 4-[(hydroxymethyl)nitrosoamino]-1-(3-pyridinyl)-1-butanone -> 4-(nitrosoamino)-1-(3-pyridinyl)-1-butanone + formaldehyde in the cytosol. 4-[(hydroxymethyl)nitrosoamino]... to 4-(nitrosoamino)-1-(3... conversion, no gene assigned.
- 4-(nitrosoamino)-1-(3-pyridinyl)-1-butanone -> 4-hydroxy-1-(3-pyridinyl)-1-butanone + nitrogen in the cytosol. 4-(nitrosoamino)-1-(3... to 4-hydroxy-1-(3-pyridinyl)-1... conversion, no gene assigned.
- 4-hydroxy-1-(3-pyridinyl)-1-butanone + NADPH + O2 -> 3-succinoylpyridine + H+ + H2O + NADP+ in the cytosol. 4-hydroxy-1-(3-pyridinyl)-1-butanone hydroxylation, no gene assigned.
- 4-(n-nitrosomethylamino)-1-(3-pyridyl)-1-butanone + H+ + NADPH + O2 -> 4-hydroxy-4-(methylnitrosoamino)-1-(3-pyridinyl)-1-butanone + H2O + NADP+ in the cytosol. unspecific monooxygenase (4-(n-nitrosomethylamino)-1-(3-pyridyl)-1-butanone) (EC 1.14.14.1), encoded by CYP2D6 or CYP2E1 or CYP2A13 or CYP2A7 or CYP2A6.
- 4-hydroxy-4-(methylnitrosoamino)-1-(3-pyridinyl)-1-butanone -> 4-oxo-1-(3-pyridyl)-1-butanone + N-nitrosomethanamine in the cytosol. 4-hydroxy-4-(methylnitrosoamino... to 4-oxo-1-(3-pyridyl)-1-butanone conversion, no gene assigned.
- 4-oxo-1-(3-pyridyl)-1-butanone + H+ + NADPH + O2 -> 3-succinoylpyridine + H2O + NADP+ in the cytosol. 4-oxo-1-(3-pyridyl)-1-butanone hydroxylation, no gene assigned.
- 4-(n-nitrosomethylamino)-1-(3-pyridyl)-1-butanone + H+ + NADPH + O2 -> 4-(methylnitrosamino)-1-(1-oxido-3-pyridinyl)-1-butanone + H2O + NADP+ in the cytosol. 4-(n-nitrosomethylamino)-1-(3-pyridyl)-1-butanone hydroxylation, no gene assigned.
- 1-nitronaphthalene + 2 H+ + NADPH + O2 -> 1-nitronaphthalene-5,6-oxide + H2O + NADP+ in the cytosol. cytochrome P450 (1-nitronaphthalene) (EC 1.14.14.1), encoded by CYP3A43 or CYP3A5 or CYP2C18 or CYP1B1 or CYP2C9 or CYP2C8 or CYP1A1 or CYP3A4 or CYP3A7 or CYP2C19.
- 1-nitronaphthalene-5,6-oxide + H2O -> 1-nitro-5,6-dihydroxy-dihydronaphthalene in the cytosol. 1-nitronaphthalene-5,6-oxide hydrolase (EC 3.3.2.9), encoded by EPHX1.
- 1-nitronaphthalene + 2 H+ + NADPH + O2 -> 1-nitronaphthalene-7,8-oxide + H2O + NADP+ in the cytosol. cytochrome P450 (1-nitronaphthalene) (EC 1.14.14.1), encoded by CYP3A43 or CYP3A5 or CYP2C18 or CYP1B1 or CYP2C9 or CYP2C8 or CYP1A1 or CYP3A4 or CYP3A7 or CYP2C19.
- 1-nitronaphthalene + 3 H+ -> 1-nitrosonaphthalene + H2O in the cytosol. 1-nitronaphthalene to 1-nitrosonaphthalene conversion, no gene assigned.
- 1-nitrosonaphthalene + 2 H+ -> N-hydroxy-1-aminonaphthalene in the cytosol. 1-nitrosonaphthalene to N-hydroxy-1-aminonaphthalene conversion, no gene assigned.
- 2 H+ + N-hydroxy-1-aminonaphthalene -> 1-naphthylamine + H2O in the cytosol. N-hydroxy-1-aminonaphthalene to 1-naphthylamine conversion, no gene assigned.
- 1,1-dichloroethylene + H+ + NADPH + O2 -> 2,2-dichloroacetaldehyde + H2O + NADP+ in the cytosol. cytochrome P450 (1,1-dichloroethylene) (EC 1.14.14.1), encoded by CYP3A43 or CYP3A5 or CYP2C18 or CYP1B1 or CYP2C9 or CYP2C8 or CYP1A1 or CYP3A4 or CYP3A7 or CYP2C19.
- 2,2-dichloroacetaldehyde + H2O -> 2,2-dichloro-1,1-ethanediol in the cytosol. 2,2-dichloroacetaldehyde hydrolysis, no gene assigned.
- 1,1-dichloroethylene + H+ + NADPH + O2 -> 1,1-dichloroethylene epoxide + H2O + NADP+ in the cytosol. cytochrome P450 (1,1-dichloroethylene) (EC 1.14.14.1), encoded by CYP3A43 or CYP3A5 or CYP2C18 or CYP1B1 or CYP2C9 or CYP2C8 or CYP1A1 or CYP3A4 or CYP3A7 or CYP2C19.
- 1,1-dichloroethylene + H+ + NADPH + O2 -> chloroacetyl chloride + H2O + NADP+ in the cytosol. cytochrome P450 (1,1-dichloroethylene) (EC 1.14.14.1), encoded by CYP3A43 or CYP3A5 or CYP1B1 or CYP2C9 or CYP2C8 or CYP1A1 or CYP3A4 or CYP3A7 or CYP2C19.
- chloroacetyl chloride + H2O -> chloride + chloroacetic acid + 2 H+ in the cytosol. chloroacetyl chloride hydrolysis, no gene assigned.
- 1,2-dibromoethane + NADPH + O2 -> 2-bromoacetaldehyde + H2O + bromide + NADP+ in the cytosol. 1,2-dibromoethane,NADPH:oxygen oxidoreductase (RH-hydroxylating or -epoxidizing) (EC 1.14.14.1), encoded by CYP2E1.
- PAPS + PNP -> 4-nitrophenyl-sulfate + H+ + PAP in the cytosol. aryl sulfotransferase (PAPS) (EC 2.8.2.1), encoded by SULT1A1 or SULT1A2 or SULT1A4 or SULT1A3.
- debrisoquin + H+ + NADPH + O2 -> 4-hydroxy-debrisoquine + H2O + NADP+ in the cytosol. cytochrome P450 (debrisoquin) (EC 1.14.13.-), encoded by CYP2C9 or CYP2C19.
- H+ + NADPH + O2 + PNP -> 4-nitrocatechol + H2O + NADP+ in the cytosol. cytochrome P450 (PNP) (EC 1.14.13.-), encoded by CYP2E1 or CYP3A4. PMID 9348445.
- H+ + lauric acid + NADPH + O2 -> 12-hydroxydodecanoic acid + H2O + NADP+ in the cytosol. alkane 1-monooxygenase (lauric acid) (EC 1.14.15.3), encoded by CYP4A22 or CYP4A11.
- H+ + myristic acid + NADPH + O2 -> 14-hydroxytetradecanoic acid + H2O + NADP+ in the cytosol. alkane 1-monooxygenase (myristic acid) (EC 1.14.15.3), encoded by CYP4A22 or CYP4A11.
- H+ + NADPH + O2 + palmitate -> 16-hydroxyhexadecanoic acid + H2O + NADP+ in the cytosol. Hexadecanoic acid:fatty acid omega-hydroxylase (EC 1.14.15.3), encoded by CYP4A22 or CYP4A11 or CYP4V2. PMID 19661213.
- coumarin + H+ + NADPH + O2 -> H2O + NADP+ + umbelliferone in the cytosol. unspecific monooxygenase (coumarin) (EC 1.14.14.1), encoded by CYP2A13 or CYP2A7 or CYP2A6.
- antipyrine + H+ + NADPH + 0.5 O2 -> edaravone + methanol + NADP+ in the cytosol. cytochrome P450 (antipyrine) (EC 1.14.14.1), encoded by CYP2C18.
- H+ + NADPH + O2 + omeprazole -> 5-hydroxy-omeprazole + H2O + NADP+ in the cytosol. cytochrome P450 (omeprazole) (EC 1.14.13.-), encoded by CYP2C19.
- H+ + NADPH + O2 + paclitaxel -> 6-hydroxypaclitaxel + H2O + NADP+ in the cytosol. cytochrome P450 (paclitaxel) (EC 1.14.14.1), encoded by CYP2C8.
- H+ + NADPH + O2 + tolbutamide -> 4-hydroxy-tolbutamide + H2O + NADP+ in the cytosol. cytochrome P450 (tolbutamide) (EC 1.14.13.-), encoded by CYP2C9.
- H+ + NADPH + nifedipine + O2 -> H2O + hydroxy-nifedipine + NADP+ in the cytosol. cytochrome P450 (nifedipine) (EC 1.14.13.32), encoded by CYP3A4.
- ebastine + H+ + NADPH + O2 -> H2O + hydroxylated-ebastine + NADP+ in the endoplasmic reticulum. cytochrome P450 (ebastine) (EC 1.14.14.1), encoded by CYP4F12.
- H+ + limonene + NADPH + O2 -> (-)-trans-carveol + H2O + NADP+ in the cytosol. (R)-limonene 6-monooxygenase (limonene) (EC 1.14.14.53), encoded by CYP2C9 or CYP2C19.
- H+ + limonene + NADPH + O2 -> H2O + NADP+ + perillyl alcohol in the cytosol. cytochrome P450 (limonene) (EC 1.14.14.-), encoded by CYP2C9 or CYP2C19.
- (+)-alpha-pinene + H+ + NADPH + O2 -> alpha-pinene-oxide + H2O + NADP+ in the cytosol. cytochrome P450 ((+)-alpha-pinene) (EC 1.14.14.-), encoded by CYP2C9 or CYP2C19.
- 4-nitrophenyl-phosphate + H2O -> Pi + PNP in the extracellular. 4-nitrophenyl phosphate phosphohydrolase (EC 3.1.3.1, 3.1.3.2, 3.1.3.41), encoded by ACP3 or ACP5 or ACP2 or ACP4 or PXYLP1 or ALPL or ACP6 or ALPP or ALPG or ALPI. PMID 11797369, 1730777, 388794.
Boundary reactions, extracellular, leaves the system: lovastatin-hydroxyacid form; pitavastatin-M13.

Genes: CYP3A43, CYP2D6, CYP3A5, CYP2C18, CYP2E1, CYP2J2, CYP1B1, CYP2C9, CYP2C8, CYP1A1, CYP1A2, CYP4B1, CYP3A4, CYP3A7, CYP2S1, CYP4F11, CYP4Z1, CYP4F12, CYP4F8, CYP2B6, CYP2F1, CYP2A13, CYP2A7, CYP2A6, EPHX2, EPHX1, PRDX6, EPX, LPO, PXDN, CYP2C19, MGST1, GSTO2, GSTP1, MGST2, GSTM1, GSTM5, GSTM3, MGST3, GSTO1, GSTM4, GSTA4, GSTA3, GSTA5, GSTK1, GSTM2, GSTA1, GSTA2, DHDH, AKR1C2, AKR1C1, AKR1C3, AKR1C4, AKR7A2, AKR7A3, ALDH3B1, ALDH3A1, ALDH3B2, ALDH1A3, ADH6, ADH1A, ADH7, ADH5, ADH4, ADH1C, UGT2B10, UGT2A3, UGT2B28, UGT3A1, UGT2B4, UGT1A6, UGT3A2, UGT2B7, UGT2A1, UGT2B15, UGT2B17, UGT2B11, UGT1A5, UGT1A9, UGT1A1, UGT1A8, UGT1A10, UGT1A3, UGT1A7, UGT1A4, SULT2A1, CBR1, CBR3, GSTT2B, SULT1A1, SULT1A2, SULT1A4, SULT1A3, CYP4A22, CYP4A11, CYP4V2, ACP3, ACP5, ACP2, ACP4, PXYLP1, ALPL, ACP6, ALPP, ALPG, ALPI

Subsystem: Xenobiotics metabolism